Lactobacillus reuteri strain KLR3006 (Tjmoutinho/Lactobacillus): Pyrimidine metabolism
Organism: Limosilactobacillus reuteri
43 reactions and 37 genes.
The model file names no subsystems; reactions are grouped by the subsystem or pathway that their identifiers have in BiGG, VMH, KEGG or MetaCyc, so a group may be only a fragment of its pathway.

1. ATP:CMP phosphotransferase (rxn00364_c), EC 2.7.4.14, 2.7.4.25
   ATP + CMP + H+ ⇌ ADP + CDP  (cytosol)
   Genes: 1598_._307_._peg_._1924

2. 2'-Deoxycytidine diphosphate:oxidized-thioredoxin 2'-oxidoreductase (rxn06076_c), EC 1.17.4.1
   CDP + trdrd → H2O + dCDP + trdox  (cytosol)
   Genes: 1598_._307_._peg_._1129 and 1598_._307_._peg_._1130 and 1598_._307_._peg_._1688

3. ATP:dCDP phosphotransferase (rxn01673_c), EC 2.7.4.6
   ATP + dCDP ⇌ ADP + dCTP  (cytosol)
   Genes: 1598_._307_._peg_._1470

4. ATP:dCMP phosphotransferase (rxn01219_c), EC 2.7.4.14, 2.7.4.25
   ATP + H+ + dCMP ⇌ ADP + dCDP  (cytosol)
   Genes: 1598_._307_._peg_._1924

5. NADPH:oxidized-thioredoxin oxidoreductase (rxn05289_c), EC 1.6.4.5, 1.8.1.9
   NADPH + H+ + trdox ⇌ NADP + trdrd  (cytosol)
   Genes: 1598_._307_._peg_._150 or 1598_._307_._peg_._909

6. 2'-Deoxyuridine 5'-triphosphate:oxydized-thioredoxin 2'-oxidoreductase (rxn05235_c), EC 1.17.4.2
   CTP + trdrd → H2O + dCTP + trdox  (cytosol)
   Genes: 1598_._307_._peg_._2136

7. 2'-Deoxyuridine 5'-triphosphate:oxydized-thioredoxin 2'-oxidoreductase (rxn05236_c), EC 1.17.4.2
   UTP + trdrd → H2O + dUTP + trdox  (cytosol)
   Genes: 1598_._307_._peg_._2136

8. ATP:dUDP phosphotransferase (rxn01678_c), EC 2.7.4.6
   ATP + dUDP ⇌ ADP + dUTP  (cytosol)
   Genes: 1598_._307_._peg_._1470

9. dUTP nucleotidohydrolase (rxn01519_c), EC 3.6.1.19, 3.6.1.23
   H2O + dUTP → PPi + 2 H+ + dUMP  (cytosol)
   Genes: 1598_._307_._peg_._328

10. ATP:deoxyuridine 5'-phosphotransferase (rxn01518_c), EC 2.7.1.21
   ATP + Deoxyuridine ⇌ ADP + H+ + dUMP  (cytosol)
   Genes: 1598_._307_._peg_._1062

11. ATP:dUMP phosphotransferase (rxn01517_c), EC 2.7.4.4, 2.7.4.9
   ATP + H+ + dUMP ⇌ ADP + dUDP  (cytosol)
   Genes: 1598_._307_._peg_._182 or 1598_._307_._peg_._728

12. 5,10-Methylenetetrahydrofolate:dUMP C-methyltransferase (rxn01520_c), EC 2.1.1.45
   5-10-Methylenetetrahydrofolate + dUMP → dTMP + Dihydrofolate  (cytosol)
   Genes: 1598_._307_._peg_._1931

13. ATP:thymidine 5'-phosphotransferase (rxn01143_c), EC 2.7.1.21
   ATP + Thymidine ⇌ ADP + H+ + dTMP  (cytosol)
   Genes: 1598_._307_._peg_._1062

14. ATP:dTMP phosphotransferase (rxn01513_c), EC 2.7.4.12, 2.7.4.13, 2.7.4.9
   ATP + H+ + dTMP ⇌ ADP + dTDP  (cytosol)
   Genes: 1598_._307_._peg_._1122

15. ATP:dTDP phosphotransferase (rxn01512_c), EC 2.7.4.6
   ATP + dTDP ⇌ ADP + TTP  (cytosol)
   Genes: 1598_._307_._peg_._1470

16. 2'-Deoxyuridine 5'-diphosphate:oxidized-thioredoxin 2'-oxidoreductase (rxn06075_c), EC 1.17.4.1
   UDP + trdrd → H2O + dUDP + trdox  (cytosol)
   Genes: 1598_._307_._peg_._1129 and 1598_._307_._peg_._1130 and 1598_._307_._peg_._1688

17. ATP:CDP phosphotransferase (rxn00409_c), EC 2.7.4.6
   ATP + CDP ⇌ ADP + CTP  (cytosol)
   Genes: 1598_._307_._peg_._1470

18. UTP:ammonia ligase(ADP-forming) (rxn00410_c), EC 6.3.4.2
   ATP + NH3 + UTP ⇌ ADP + Phosphate + CTP + 2 H+  (cytosol)
   Genes: 1598_._307_._peg_._2066 or 1598_._307_._peg_._2429

19. dCMP aminohydrolase (rxn01217_c), EC 3.5.4.12
   H2O + H+ + dCMP → NH3 + dUMP  (cytosol)
   Genes: 1598_._307_._peg_._2367

20. Orotidine-5'-phosphate:diphosphate phospho-alpha-D-ribosyl-transferase (rxn01362_c), EC 2.4.2.10
   PRPP + Orotate → PPi + H+ + Orotidylic acid  (cytosol)
   Genes: 1598_._307_._peg_._603 or 1598_._307_._peg_._618

21. orotidine-5'-phosphate carboxy-lyase (UMP-forming) (rxn00710_c), EC 4.1.1.23
   H+ + Orotidylic acid → CO2 + UMP  (cytosol)
   Genes: 1598_._307_._peg_._602

22. GTP:uridine 5'-phosphotransferase (rxn00713_c), EC 2.7.1.48
   GTP + Uridine ⇌ GDP + H+ + UMP  (cytosol)
   Genes: 1598_._307_._peg_._731

23. ATP:UMP phosphotransferase (rxn00119_c), EC 2.7.4.14, 2.7.4.22, 2.7.4.4
   ATP + H+ + UMP ⇌ ADP + UDP  (cytosol)
   Genes: 1598_._307_._peg_._2504 or (1598_._307_._peg_._182 or 1598_._307_._peg_._728)

24. ATP:uridine 5'-phosphotransferase (rxn00709_c), EC 2.7.1.48
   ATP + Uridine ⇌ ADP + H+ + UMP  (cytosol)
   Genes: 1598_._307_._peg_._731

25. ITP:uridine 5'-phosphotransferase (rxn00715_c), EC 2.7.1.48
   ITP + Uridine ⇌ H+ + IDP + UMP  (cytosol)
   Genes: 1598_._307_._peg_._731

26. ITP:cytidine 5'-phosphotransferase (rxn00707_c), EC 2.7.1.48
   ITP + Cytidine ⇌ CMP + H+ + IDP  (cytosol)
   Genes: 1598_._307_._peg_._1924

27. (S)-Dihydroorotate amidohydrolase (rxn01465_c), EC 3.5.2.3
   H2O + S-Dihydroorotate ⇌ H+ + N-Carbamoyl-L-aspartate  (cytosol)
   Genes: 1598_._307_._peg_._2046 or 1598_._307_._peg_._600

28. GTP:cytidine 5'-phosphotransferase (rxn00369_c), EC 2.7.1.-, 2.7.1.48
   GTP + Cytidine ⇌ GDP + CMP + H+  (cytosol)
   Genes: 1598_._307_._peg_._731

29. 5-Methylcytosine aminohydrolase (rxn01025_c), EC 3.5.4.1
   H2O + H+ + 5-Methylcytosine → NH3 + Thymine  (cytosol)
   Genes: 1598_._307_._peg_._2094

30. hydrogen-carbonate:L-glutamine amido-ligase (ADP-forming, carbamate-phosphorylating) (rxn00414_c), EC 6.3.5.5
   H2O + 2 ATP + L-Glutamine + H2CO3 → 2 ADP + Phosphate + L-Glutamate + 2 H+ + Carbamoylphosphate  (cytosol)
   Genes: (1598_._307_._peg_._1293 or 1598_._307_._peg_._1879) and (1598_._307_._peg_._1294 or 1598_._307_._peg_._1880)

31. Carbamoyl-phosphate:L-aspartate carbamoyltransferase (rxn01018_c), EC 2.1.3.2
   L-Aspartate + Carbamoylphosphate → Phosphate + H+ + N-Carbamoyl-L-aspartate  (cytosol)
   Genes: 1598_._307_._peg_._599

32. ATP:cytidine 5'-phosphotransferase (rxn00365_c), EC 2.7.1.-, 2.7.1.213, 2.7.1.48
   ATP + Cytidine ⇌ ADP + CMP + H+  (cytosol)
   Genes: 1598_._307_._peg_._731

33. Deoxycytidine aminohydrolase (rxn01800_c), EC 3.5.4.14, 3.5.4.5
   H2O + H+ + Deoxycytidine → NH3 + Deoxyuridine  (cytosol)
   Genes: 1598_._307_._peg_._1579

34. deoxyuridine:orthophosphate 2-deoxy-D-ribosyltransferase (rxn01799_c), EC 2.4.2.1, 2.4.2.23, 2.4.2.3
   Phosphate + Deoxyuridine ⇌ Uracil + deoxyribose-1-phosphate  (cytosol)
   Genes: 1598_._307_._peg_._1537 or 1598_._307_._peg_._1538

35. uracil hydro-lyase (adding D-ribose 5-phosphate;pseudouridine-5'-phosphate-forming) (rxn00776_c), EC 3.2.-.-, 4.2.1.70
   Uracil + ribose-5-phosphate → H2O + Pseudouridine 5'-phosphate  (cytosol)
   Genes: 1598_._307_._peg_._1881 and 1598_._307_._peg_._1919

36. UMP:diphosphate phospho-alpha-D-ribosyltransferase (rxn00711_c), EC 2.4.2.9
   Uracil + PRPP → PPi + H+ + UMP  (cytosol)
   Genes: 1598_._307_._peg_._1068 and 1598_._307_._peg_._1261

37. Uridine:phosphate alpha-D-ribosyltransferase (rxn01366_c), EC 2.4.2.2, 2.4.2.3
   Phosphate + Uridine ⇌ Uracil + Ribose 1-phosphate  (cytosol)
   Genes: 1598_._307_._peg_._1538

38. Cytidine:orthophosphate alpha-D-ribosyltransferase (rxn01648_c), EC 2.4.2.2
   Phosphate + Cytidine ⇌ Cytosine + Ribose 1-phosphate  (cytosol)
   Genes: 1598_._307_._peg_._1538

39. Cytosine aminohydrolase (rxn00717_c), EC 3.5.4.1
   H2O + H+ + Cytosine → NH3 + Uracil  (cytosol)
   Genes: 1598_._307_._peg_._2094

40. Cytidine aminohydrolase (rxn01368_c), EC 3.5.4.5
   H2O + H+ + Cytidine → NH3 + Uridine  (cytosol)
   Genes: 1598_._307_._peg_._1579

41. ATP:UDP phosphotransferase (rxn00117_c), EC 2.7.4.6
   ATP + UDP ⇌ ADP + UTP  (cytosol)
   Genes: 1598_._307_._peg_._1470

42. UTP:L-glutamine amido-ligase (ADP-forming) (rxn00412_c), EC 6.3.4.2
   H2O + ATP + L-Glutamine + UTP → ADP + Phosphate + L-Glutamate + CTP + 2 H+  (cytosol)
   Genes: 1598_._307_._peg_._2066 or 1598_._307_._peg_._2429

43. UTP:cytidine 5'-phosphotransferase (rxn00368_c), EC 2.7.1.48
   UTP + Cytidine ⇌ UDP + CMP + H+  (cytosol)
   Genes: 1598_._307_._peg_._731